Urea cycle in Butyricimonas synergistica DSM 23225
Subsystem of AGORA 1.03 Butyricimonas synergistica DSM 23225, a genome-scale metabolic model of Butyricimonas synergistica DSM 23225. It holds 8 reactions and 9 genes.

- Acetyl-CoA + L-glutamate(1-) -> N-acetyl-L-glutamate(2-) + CoA + H+ in the cytosol. N-acetylglutamate synthase (EC 2.3.1.1), encoded by 1121129.3.peg.3130.
- N(2)-acetyl-L-ornithine + H2O <-> acetate + Ornithine in the cytosol. Acetylornithine deacetylase, reversible, encoded by g.29568.CDS.3649 or g.29568.CDS.2889.
- L-citrulline + H2O + 2 H+ <-> CO2 + Ammonium + Ornithine in the cytosol. L Citrulline N5 carbamoyldihydrolase, encoded by g.29568.CDS.3980 or g.29568.CDS.1304.
- Carbamoyl phosphate + Ornithine <-> L-citrulline + H+ + phosphate in the cytosol. ornithine carbamoyltransferase (EC 2.1.3.3), encoded by g.29568.CDS.2672.
- H+ + Ornithine -> CO2 + Putrescine in the cytosol. Ornithine Decarboxylase (EC 4.1.1.17), encoded by g.29568.CDS.2879.
- 2-acetamido-5-oxopentanoate + NADP+ + phosphate <-> N-acetyl-L-gamma-glutamyl phosphate(3-) + H+ + NADPH in the cytosol. N-acetyl-g-glutamyl-phosphate reductase (EC 1.2.1.38), encoded by 1121129.3.peg.3132.
- L-Glutamate 5-semialdehyde -> 1-Pyrroline-5-carboxylate + H2O + H+ in the cytosol. L-Glutamate 5-Semialdehyde Dehydratase (Spontaneous), encoded by unknown gene.
- 2-oxoglutaramate + H2O -> 2-Oxoglutarate + Ammonium in the cytosol. 2-Oxoglutaramate Amidohydrolase (EC 3.5.1.111, 3.5.1.3), encoded by g.29568.CDS.1718.

Genes: 1121129.3.peg.3130, g.29568.CDS.3649, g.29568.CDS.2889, 1121129.3.peg.3132, g.29568.CDS.3980, g.29568.CDS.1304, g.29568.CDS.2672, g.29568.CDS.2879, g.29568.CDS.1718